# Cardiolipin Biosynthesis CL(i-12:0/14:0/14:0/i-19:0) (SMP0675650)

Organism: Rattus norvegicus
Category: Metabolite Pathway / Metabolic
Propagated by homology from SMP0230910

## Summary
Cardiolipin (CL) is an important component of the inner mitochondrial membrane where it constitutes about 20% of the total lipid composition. It is essential for the optimal function of numerous enzymes that are involved in mitochondrial energy metabolism (Wikipedia). Cardiolipin biosynthesis occurs mainly in the mitochondria, but there also exists an alternative synthesis route for CDP-diacylglycerol that takes place in the endoplasmic reticulum. This second route may supplement this pathway. All membrane-localized enzymes are coloured dark green in the image. First, dihydroxyacetone phosphate (or glycerone phosphate) from glycolysis is used by the cytosolic enzyme glycerol-3-phosphate dehydrogenase [NAD(+)] to synthesize sn-glycerol 3-phosphate. Second, the mitochondrial outer membrane enzyme glycerol-3-phosphate acyltransferase esterifies an acyl-group to the sn-1 position of sn-glycerol 3-phosphate to form 1-acyl-sn-glycerol 3-phosphate (lysophosphatidic acid or LPA). Third, the enzyme 1-acyl-sn-glycerol-3-phosphate acyltransferase converts LPA into phosphatidic acid (PA or 1,2-diacyl-sn-glycerol 3-phosphate) by esterifying an acyl-group to the sn-2 position of the glycerol backbone. PA is then transferred to the inner mitochondrial membrane to continue cardiolipin synthesis. Fourth, magnesium-dependent phosphatidate cytidylyltransferase catalyzes the conversion of PA into CDP-diacylglycerol. Fifth, CDP-diacylglycerol--glycerol-3-phosphate 3-phosphatidyltransferase synthesizes phosphatidylglycerophosphate (PGP). Sixth, phosphatidylglycerophosphatase and protein-tyrosine phosphatase dephosphorylates PGP to form phosphatidylglycerol (PG). Last, cardiolipin synthase catalyzes the synthesis of cardiolipin by transferring a phosphatidyl group from a second CDP-diacylglycerol to PG. It requires a divalent metal cation cofactor.

## References
PMID 15057822, PMID 22673903, PMID 15489334, PMID 15632090